Organism: Bos taurus
Category: Metabolic

## Summary
A triglyceride (TG, triacylglycerol, TAG, or triacylglyceride) is an ester derived from glycerol and three fatty acids. Triglycerides are the main constituents of body fat in humans and other animals, as well as vegetable fat. They are also present in the blood to enable the bidirectional transference of adipose fat and blood glucose from the liver, and are a major component of human skin oils (Wikipedia). De novo biosynthesis of triglycerides is also known as the phosphatidic acid pathway, and it is mainly associated with the liver and adipose tissue. All membrane-localized enzymes are coloured dark green in the image. First, dihydroxyacetone phosphate (or glycerone phosphate) from glycolysis is used by the cytosolic enzyme glycerol-3-phosphate dehydrogenase [NAD(+)] to synthesize sn-glycerol 3-phosphate. Second, the mitochondrial outer membrane enzyme glycerol-3-phosphate acyltransferase esterifies an acyl-group to the sn-1 position of sn-glycerol 3-phosphate to form 1-acyl-sn-glycerol 3-phosphate (lysophosphatidic acid or LPA). The next three steps are localized to the endoplasmic reticulum membrane. The enzyme 1-acyl-sn-glycerol-3-phosphate acyltransferase converts LPA into phosphatidic acid (1,2-diacyl-sn-glycerol 3-phosphate) by esterifying an acyl-group to the sn-2 position of the glycerol backbone. Next, magnesium-dependent phosphatidate phosphatase catalyzes the conversion of phosphatidic acid into diacylglycerol. Last, the enzyme diacylglycerol O-acyltransferase synthesizes triacylglycerol from diacylglycerol and a fatty acyl-CoA.

## Reactions and transport
1. NADH + Dihydroxyacetone phosphate + Hydrogen Ion => NAD + Glycerol 3-phosphate; catalysed by Glycerol-3-phosphate dehydrogenase [NAD(+)], cytoplasmic (GPD1)
2. gamma-Linolenoyl-CoA + Glycerol 3-phosphate => Coenzyme A + LPA(18:3(6Z,9Z,12Z)/0:0); catalysed by Dihydroxyacetone phosphate acyltransferase (GNPAT)
3. Transport: LPA(18:3(6Z,9Z,12Z)/0:0) [Mitochondrial Outer Membrane] => LPA(18:3(6Z,9Z,12Z)/0:0) [Endoplasmic Reticulum Membrane]
4. LPA(18:3(6Z,9Z,12Z)/0:0) + Meadoyl-CoA => Coenzyme A + PA(18:3(6Z,9Z,12Z)/20:3(5Z,8Z,11Z)); catalysed by 1-acyl-sn-glycerol-3-phosphate acyltransferase alpha (AGPAT1)
5. Water + PA(18:3(6Z,9Z,12Z)/20:3(5Z,8Z,11Z)) => DG(18:3(6Z,9Z,12Z)/20:3(5Z,8Z,11Z)/0:0) + Phosphate; catalysed by Lipin 1 (LPIN1)
6. DG(18:3(6Z,9Z,12Z)/20:3(5Z,8Z,11Z)/0:0) + Meadoyl-CoA => Coenzyme A + TG(18:3(6Z,9Z,12Z)/20:3(5Z,8Z,11Z)/20:3(5Z,8Z,11Z)); catalysed by Diacylglycerol O-acyltransferase 1 (DGAT1)

## Linked pathways
Glycolysis via Dihydroxyacetone phosphate

## Proteins
Glycerol-3-phosphate dehydrogenase [NAD(+)], cytoplasmic (GPD1, Q5EA88); Dihydroxyacetone phosphate acyltransferase (GNPAT, A4IF87); Lipin 1 (LPIN1, E1BPE8); Diacylglycerol O-acyltransferase 1 (DGAT1, Q8MK44); 1-acyl-sn-glycerol-3-phosphate acyltransferase alpha (AGPAT1, Q95JH2)

## Metabolites
Coenzyme A; DG(18:3(6Z,9Z,12Z)/20:3(5Z,8Z,11Z)/0:0); Dihydroxyacetone phosphate; Glycerol 3-phosphate; Hydrogen Ion; LPA(18:3(6Z,9Z,12Z)/0:0); Meadoyl-CoA; NAD; NADH; PA(18:3(6Z,9Z,12Z)/20:3(5Z,8Z,11Z)); Phosphate; TG(18:3(6Z,9Z,12Z)/20:3(5Z,8Z,11Z)/20:3(5Z,8Z,11Z)); Water; gamma-Linolenoyl-CoA

Pathway: De Novo Triacylglycerol Biosynthesis TG(18:3(6Z,9Z,12Z)/20:3(5Z,8Z,11Z)/20:3(5Z,8Z,11Z)) (SMP0075716, PW076732)